AAA044N04Balanced (celawson87/reverseEcology): Coenzyme A Biosynthesis
Organism: an organism or community that the file does not name
8 reactions and 6 genes.

reaction | equation | compartment | EC | gene rule | PMID
(R)-Pantoate:beta-alanine ligase (AMP-forming) | ATP + beta-Alanine + Pantoate → PPi + AMP + PAN | cytoplasm | 6.3.2.1 | kb|g.236173.CDS.954 | -
ATP:pantothenate 4'-phosphotransferase | ATP + PAN ⇌ ADP + 4-phosphopantothenate | cytoplasm | 2.7.1.33 | kb|g.236173.CDS.955 | -
phosphopantothenate-cysteine ligase | L-Cysteine + CTP + 4-phosphopantothenate → PPi + CMP + (R)-4'-Phosphopantothenoyl-L-cysteine | cytoplasm | 6.3.2.5 | kb|g.236173.CDS.483 | -
N-[(R)-4'-Phosphopantothenoyl]-L-cysteine carboxy-lyase | H+ + (R)-4'-Phosphopantothenoyl-L-cysteine → CO2 + Phosphopantetheine | cytoplasm | 4.1.1.36 | kb|g.236173.CDS.483 and kb|g.236173.CDS.483 | -
ATP:pantetheine-4'-phosphate adenylyltransferase | ATP + Phosphopantetheine ⇌ PPi + Dephospho-CoA | cytoplasm | 2.7.7.3 | kb|g.236173.CDS.332 | -
ATP:dephospho-CoA 3'-phosphotransferase | ATP + Dephospho-CoA → ADP + CoA | cytoplasm | 2.7.1.24 | kb|g.236173.CDS.1205 | -
(R)-4'-Phosphopantothenate:L-cysteine ligase | ATP + L-Cysteine + 4-phosphopantothenate → PPi + (R)-4'-Phosphopantothenoyl-L-cysteine + AMP | cytoplasm | 6.3.2.5 | kb|g.236173.CDS.483 | -
5,10-Methylenetetrahydrofolate:3-methyl-2-oxobutanoate | H2O + 3-Methyl-2-oxobutanoate + 5-10-Methylenetetrahydrofolate ⇌ Tetrahydrofolate + 2-Dehydropantoate | cytoplasm | 2.1.2.11 | kb|g.236173.CDS.199 | -

Genes: kb|g.236173.CDS.1205, kb|g.236173.CDS.483, kb|g.236173.CDS.954, kb|g.236173.CDS.955, kb|g.236173.CDS.199, kb|g.236173.CDS.332